One subsystem of Gut microbiome atlas model msp_0337, a genome-scale metabolic model of [Eubacterium] sp. 38 16 & CAG:146 (metagenomic species pangenome msp_0337): 3 reactions.
The model file names no subsystems; reactions are grouped by the subsystem or pathway that their identifiers have in BiGG, VMH, KEGG or MetaCyc, so a group may be only a fragment of its pathway.

1. L-Alanine racemase, EC 5.1.1.1
   L-Alanine <-> D-Alanine  (cytosol)

2. D-AlanineD-Alanine ligase (ADP-forming), EC 6.3.2.4
   ATP + 2 D-Alanine -> ADP + Phosphate + H+ + Ala-Ala  (cytosol)

3. D-Alanine:poly(ribitol phosphate) ligase (AMP-forming), EC 6.1.1.13
   ATP + D-Alanine + (Ribitol phosphate)n <-> PPi + AMP + O-D-Alanyl-poly(ribitol phosphate)  (cytosol)

Subsystem: D-Alanine metabolism